Transport, extracellular in an organism or community that the file does not name
Subsystem of SRR9220350.asm1 (Gibbons-Lab/2021_microbiome_course_data), a genome-scale metabolic model of an organism or community that the file does not name. It holds 63 reactions and 76 genes.
The model file names no subsystems; reactions are grouped by the subsystem or pathway that their identifiers have in BiGG, VMH, KEGG or MetaCyc, so a group may be only a fragment of its pathway.

1. 4 aminobutyrate reversible transport in via proton symport (ABUTt2r)
   4-Aminobutanoate [extracellular space] + H+ [extracellular space] -> 4-Aminobutanoate [cytosol] + H+ [cytosol]
   Genes: k141_102_34

2. Acetaldehyde reversible transport (ACALDt)
   Acetaldehyde [extracellular space] <-> Acetaldehyde [cytosol]
   Genes: none (spontaneous)

3. N-acetyl-D-mannosamine transport via PTS (ACMANApts)
   N-Acetyl-D-mannosamine [extracellular space] + Phosphoenolpyruvate [cytosol] -> N-Acetyl-D-mannosamine 6-phosphate [cytosol] + Pyruvate [cytosol]
   Genes: k141_42_46 or k141_54_2

4. Acetate transporter (ACtr)
   Acetate [extracellular space] -> Acetate [cytosol]
   Genes: k141_82_68

5. 2 oxoglutarate reversible transport via symport (AKGt2r)
   2-Oxoglutarate [extracellular space] + H+ [extracellular space] -> 2-Oxoglutarate [cytosol] + H+ [cytosol]
   Genes: k141_146_109 or k141_46_5 or k141_61_21

6. L alanine reversible transport via proton symport (ALAt2r)
   L-Alanine [extracellular space] + H+ [extracellular space] -> L-Alanine [cytosol] + H+ [cytosol]
   Genes: k141_114_118 or k141_220_80 or k141_82_65

7. Alanine-Sodium symporter (ALAt4)
   L-Alanine [extracellular space] + Sodium [extracellular space] -> L-Alanine [cytosol] + Sodium [cytosol]
   Genes: k141_220_80 or k141_45_33 or k141_82_65

8. L arganine reversible transport via proton symport (ARGt2r)
   L-Arginine [extracellular space] + H+ [extracellular space] -> L-Arginine [cytosol] + H+ [cytosol]
   Genes: k141_114_118 or k141_37_2 or k141_44_111

9. ARGtiDF (ARGt5r)
   L-Arginine [extracellular space] <-> L-Arginine [cytosol]
   Genes: k141_45_33

10. Benzoate transport (diffusion) (BZt)
   Benzoate [extracellular space] <-> Benzoate [cytosol]
   Genes: none (spontaneous)

11. Choline transport via proton symport (CHLt2)
   Choline [extracellular space] + H+ [extracellular space] -> Choline [cytosol] + H+ [cytosol]
   Genes: k141_77_2 or k141_88_162

12. CO2 transporter via diffusion (CO2t)
   CO2 [extracellular space] <-> CO2 [cytosol]
   Genes: k141_71_33 (can also be spontaneous)

13. L cysteine reversible transport via proton symport (CYSt2r)
   L-Cysteine [extracellular space] + H+ [extracellular space] -> L-Cysteine [cytosol] + H+ [cytosol]
   Genes: k141_130_58

14. Cytidine transport in via sodium symport (CYTDt4)
   Cytidine [extracellular space] + Sodium [extracellular space] -> Cytidine [cytosol] + Sodium [cytosol]
   Genes: k141_114_110 or k141_51_106

15. Deoxyadenosine transport in via proton symport (DADNt2)
   Deoxyadenosine [extracellular space] + H+ [extracellular space] -> Deoxyadenosine [cytosol] + H+ [cytosol]
   Genes: k141_114_110 or k141_51_106

16. Deoxycytidine transport in via proton symport (DCYTt2)
   Deoxycytidine [extracellular space] + H+ [extracellular space] -> Deoxycytidine [cytosol] + H+ [cytosol]
   Genes: k141_114_110 or k141_114_113 or k141_51_106

17. Deoxyguanosine transport in via proton symport (DGSNt2)
   Deoxyguanosine [extracellular space] + H+ [extracellular space] -> Deoxyguanosine [cytosol] + H+ [cytosol]
   Genes: k141_51_106

18. Deoxyinosine transport in via proton symport (DINSt2)
   Deoxyinosine [extracellular space] + H+ [extracellular space] -> Deoxyinosine [cytosol] + H+ [cytosol]
   Genes: k141_51_106

19. Deoxyribose transport via ABC system (DRIBabc)
   ATP [cytosol] + Deoxyribose [extracellular space] + H2O [cytosol] -> ADP [cytosol] + Deoxyribose [cytosol] + H+ [cytosol] + Phosphate [cytosol]
   Genes: k141_93_2 and k141_93_3 and k141_93_4 and k141_93_5

20. Deoxyuridine transport in via proton symport (DURIt2)
   Deoxyuridine [extracellular space] + H+ [extracellular space] -> Deoxyuridine [cytosol] + H+ [cytosol]
   Genes: k141_114_110 or k141_51_106

21. D lactate transport via proton symport (D_LACt2)
   H+ [extracellular space] + D-Lactate [extracellular space] -> H+ [cytosol] + D-Lactate [cytosol]
   Genes: k141_46_97

22. Ethanolamine transport via diffusion  extracellular (ETHAt)
   Ethanolamine [extracellular space] <-> Ethanolamine [cytosol]
   Genes: k141_34_26

23. Iron  II  transport (FE2t)
   Fe2+ [extracellular space] -> Fe2+ [cytosol]
   Genes: k141_140_2 or k141_147_53 or k141_45_71 or k141_92_11

24. Formate transport via diffusion (FORt)
   Formate [cytosol] -> Formate [extracellular space]
   Genes: k141_71_5

25. Fructose transport via PEP:Pyr PTS (f6p generating) (FRUpts2)
   D-Fructose [extracellular space] + Phosphoenolpyruvate [cytosol] -> D-Fructose 6-phosphate [cytosol] + Pyruvate [cytosol]
   Genes: k141_114_107 or (k141_147_18 and k141_147_19) or (k141_188_14 and k141_88_143) or (k141_114_107 and k141_143_84 and k141_188_12) or (k141_143_82 and k141_143_83 and k141_143_84) or (k141_143_82 and k141_143_83 and k141_188_15) or (k141_188_14 and k141_88_143 and k141_88_145)

26. Fumarate transport via proton symport (2 H) (FUMt2_2)
   Fumarate [extracellular space] + 2 H+ [extracellular space] -> Fumarate [cytosol] + 2 H+ [cytosol]
   Genes: k141_212_69

27. D-glucose transport in via proton symport (GLCt2)
   D-Glucose [extracellular space] + H+ [extracellular space] -> D-Glucose [cytosol] + H+ [cytosol]
   Genes: k141_202_85 or k141_230_24

28. L glutamine reversible transport via proton symport (GLNt2r)
   L-Glutamine [extracellular space] + H+ [extracellular space] -> L-Glutamine [cytosol] + H+ [cytosol]
   Genes: k141_114_118

29. Glyceraldehyde facilitated diffusion (GLYALDt)
   D-Glyceraldehyde [extracellular space] <-> D-Glyceraldehyde [cytosol]
   Genes: k141_147_41 or k141_71_33

30. Glycolate transport via proton symport, reversible (GLYCLTt2r)
   Glycolate [extracellular space] + H+ [extracellular space] -> Glycolate [cytosol] + H+ [cytosol]
   Genes: k141_202_10 or k141_46_97

31. Glycerol transport via channel (GLYCt)
   Glycerol [cytosol] <-> Glycerol [extracellular space]
   Genes: k141_147_41 or k141_71_33

32. Glycine reversible transport via proton symport (GLYt2r)
   Glycine [extracellular space] + H+ [extracellular space] -> Glycine [cytosol] + H+ [cytosol]
   Genes: k141_114_118 or k141_170_32 or k141_220_80 or k141_82_65

33. Glycine transport via sodium symport (GLYt4)
   Glycine [extracellular space] + Sodium [extracellular space] -> Glycine [cytosol] + Sodium [cytosol]
   Genes: k141_82_65

34. Guanine transport (GUAt)
   Guanine [extracellular space] <-> Guanine [cytosol]
   Genes: k141_44_98

35. Guanine reversible transport via proton symport (GUAt2r)
   Guanine [extracellular space] + H+ [extracellular space] -> Guanine [cytosol] + H+ [cytosol]
   Genes: k141_202_119 or k141_202_70

36. H2O transport via diffusion (H2Ot)
   H2O [extracellular space] <-> H2O [cytosol]
   Genes: k141_147_41 or k141_202_85 or k141_71_33 (can also be spontaneous)

37. Hypoxanthine reversible transport via proton symport (HXANt2r)
   H+ [extracellular space] + Hypoxanthine [extracellular space] -> H+ [cytosol] + Hypoxanthine [cytosol]
   Genes: k141_202_119 or k141_202_70

38. L lysine reversible transport via proton symport (LYSt2r)
   H+ [extracellular space] + L-Lysine [extracellular space] -> H+ [cytosol] + L-Lysine [cytosol]
   Genes: k141_114_118

39. LYStiDF (LYSt5r)
   L-Lysine [extracellular space] <-> L-Lysine [cytosol]
   Genes: k141_114_118 or k141_45_33

40. L lactate reversible transport via proton symport (L_LACt2r)
   H+ [extracellular space] + L-Lactate [extracellular space] -> H+ [cytosol] + L-Lactate [cytosol]
   Genes: k141_202_10 or k141_46_97 or k141_99_19

41. Maltotetraose transport via ABC system (MALTTTRabc), EC 3.6.3
   ATP [cytosol] + H2O [cytosol] + Maltotetraose [extracellular space] -> ADP [cytosol] + H+ [cytosol] + Maltotetraose [cytosol] + Phosphate [cytosol]
   Genes: k141_168_22 and k141_168_23 and k141_168_24

42. Maltose transport in via proton symport (MALTt2)
   H+ [extracellular space] + Maltose [extracellular space] -> H+ [cytosol] + Maltose [cytosol]
   Genes: k141_35_91

43. Malate transport via proton symport (2 H) (MALt2_2)
   2 H+ [extracellular space] + L-Malate [extracellular space] -> 2 H+ [cytosol] + L-Malate [cytosol]
   Genes: k141_212_69

44. D mannose transport in via proton symport (MANt2)
   H+ [extracellular space] + D-Mannose [extracellular space] -> H+ [cytosol] + D-Mannose [cytosol]
   Genes: k141_143_92 or k141_168_21 or k141_35_91

45. Sodium transport (uniport) (NAt)
   Sodium [extracellular space] -> Sodium [cytosol]
   Genes: k141_168_59 or k141_202_85

46. Sodium proton antiporter  HNA is 11 (NAt3_1)
   H+ [extracellular space] + Sodium [cytosol] -> H+ [cytosol] + Sodium [extracellular space]
   Genes: k141_168_59 or k141_44_103 or k141_51_8 or k141_82_74

47. Ammonia reversible transport (NH4t)
   Ammonium [extracellular space] <-> Ammonium [cytosol]
   Genes: k141_147_41 or k141_44_77

48. Nmntp (NMNTP)
   H+ [extracellular space] + NMN [extracellular space] -> H+ [cytosol] + NMN [cytosol]
   Genes: k141_61_2

49. Phosphate reversible transport via symport (PIt2r)
   H+ [extracellular space] + Phosphate [extracellular space] -> H+ [cytosol] + Phosphate [cytosol]
   Genes: k141_201_8 or k141_46_77

50. Pantothenate reversible transport via proton symport (PNTOt2)
   H+ [extracellular space] + (R)-Pantothenate [extracellular space] -> H+ [cytosol] + (R)-Pantothenate [cytosol]
   Genes: k141_168_61

51. L proline reversible transport via proton symport (PROt2r)
   H+ [extracellular space] + L-Proline [extracellular space] -> H+ [cytosol] + L-Proline [cytosol]
   Genes: k141_146_109 or k141_168_106 or k141_44_28 or k141_60_81 or k141_95_9

52. Na+/Proline-L symporter (PROt4)
   Sodium [extracellular space] + L-Proline [extracellular space] -> Sodium [cytosol] + L-Proline [cytosol]
   Genes: k141_60_81

53. Pyruvate transport in via proton symport (PYRt2)
   H+ [extracellular space] + Pyruvate [extracellular space] -> H+ [cytosol] + Pyruvate [cytosol]
   Genes: k141_201_8

54. Succinate transport via proton symport (SUCCt2r)
   H+ [extracellular space] + Succinate [extracellular space] -> H+ [cytosol] + Succinate [cytosol]
   Genes: k141_212_69 or k141_220_4 or k141_61_21

55. Thymidine transport in via sodium symport (THMDt4)
   Sodium [extracellular space] + Thymidine [extracellular space] -> Sodium [cytosol] + Thymidine [cytosol]
   Genes: k141_114_110 or k141_51_106

56. Thymine reversible transport via facilated diffusion (THYMt)
   Thymine [extracellular space] <-> Thymine [cytosol]
   Genes: k141_44_98

57. Uracil transport via facilated diffusion (URAt)
   Uracil [extracellular space] <-> Uracil [cytosol]
   Genes: k141_146_16 or k141_44_98

58. Urea transport via facilitate diffusion (UREAt)
   Urea [extracellular space] <-> Urea [cytosol]
   Genes: k141_147_41 or k141_202_85 or k141_71_33

59. Uridine transport in via proton symport (URIt2)
   H+ [extracellular space] + Uridine [extracellular space] -> H+ [cytosol] + Uridine [cytosol]
   Genes: k141_114_110 or k141_114_113 or k141_51_106

60. D xylose reversible transport (XYLt)
   D-Xylose [extracellular space] <-> D-Xylose [cytosol]
   Genes: k141_202_63 or (k141_188_6 and k141_88_143 and k141_88_145)

61. Ornithine transport via diffusion (ORNt)
   Ornithine [extracellular space] <-> Ornithine [cytosol]
   Genes: k141_45_33

62. Putrescine/ornithine antiporter (PTRCORNt7)
   Ornithine [cytosol] + Putrescine [extracellular space] <-> Ornithine [extracellular space] + Putrescine [cytosol]
   Genes: k141_220_7

63. Orntithine reversible transport in via proton symport (ORNt2r)
   H+ [extracellular space] + Ornithine [extracellular space] -> H+ [cytosol] + Ornithine [cytosol]
   Genes: k141_114_118

Genes: k141_102_34, k141_42_46, k141_54_2, k141_82_68, k141_146_109, k141_46_5, k141_61_21, k141_114_118, k141_220_80, k141_82_65, k141_45_33, k141_37_2, k141_44_111, k141_77_2, k141_88_162, k141_71_33, k141_130_58, k141_114_110, k141_51_106, k141_114_113, k141_93_2, k141_93_3, k141_93_4, k141_93_5, k141_46_97, k141_34_26, k141_140_2, k141_147_53, k141_45_71, k141_92_11, k141_71_5, k141_114_107, k141_147_18, k141_147_19, k141_188_14, k141_88_143, k141_143_84, k141_188_12, k141_143_82, k141_143_83, k141_188_15, k141_88_145, k141_212_69, k141_202_85, k141_230_24, k141_147_41, k141_202_10, k141_170_32, k141_44_98, k141_202_119, k141_202_70, k141_99_19, k141_168_22, k141_168_23, k141_168_24, k141_35_91, k141_143_92, k141_168_21, k141_168_59, k141_44_103, k141_51_8, k141_82_74, k141_44_77, k141_61_2, k141_201_8, k141_46_77, k141_168_61, k141_168_106, k141_44_28, k141_60_81, k141_95_9, k141_220_7, k141_220_4, k141_146_16, k141_202_63, k141_188_6